Pathway: Nucleotide excision repair - Pseudomonas sp. ATCC 13867
KEGG pathway pdr03420
Organism: Pseudomonas sp. ATCC 13867 (Prokaryotes > Bacteria > other Gammaproteobacteria > Pseudomonas)
Derived from the reference map by orthology, which does not show that the pathway is active here.
Class: Genetic Information Processing > Replication and repair

Nucleotide excision repair (NER) is a mechanism to recognize and repair bulky DNA damage caused by compounds, environmental carcinogens, and exposure to UV-light. In humans hereditary defects in the NER pathway are linked to at least three diseases: xeroderma pigmentosum (XP), Cockayne syndrome (CS), and trichothiodystrophy (TTD). The repair of damaged DNA involves at least 30 polypeptides within two different sub-pathways of NER known as transcription-coupled repair (TCR-NER) and global genome repair (GGR-NER). TCR refers to the expedited repair of lesions located in the actively transcribed strand of genes by RNA polymerase II (RNAP II). In GGR-NER the first step of damage recognition involves XPC-hHR23B complex together with XPE complex (in prokaryotes, uvrAB complex). The following steps of GGR-NER and TCR-NER are similar.

## Genes
- H681_16190: transcription-repair coupling factor [K03723; EC 5.6.2.4]
- uvrA (H681_02930): excinuclease ABC subunit A [K03701]
- H681_16810: excinuclease ABC subunit B [K03702]
- uvrC (H681_13570): excinuclease ABC subunit C [K03703]
- uvrD (H681_24815): DNA-dependent helicase II [K03657; EC 5.6.2.4]
- H681_04410: DNA/RNA helicase [K03657; EC 5.6.2.4]
- H681_01035: DNA polymerase I [K02335; EC 2.7.7.7]
- ligB (H681_22700): NAD-dependent DNA ligase LigB [K01972; EC 6.5.1.2]
- ligA (H681_15305): NAD-dependent DNA ligase LigA [K01972; EC 6.5.1.2]
- H681_12825: helicase c2 [K10844; EC 5.6.2.3]
